One subsystem of B_producta (DriesClose/Validation-PaRMMoSaHN), a genome-scale metabolic model of an organism or community that the file does not name: 6 reactions and 3 genes.

1. D-glucose-6-phosphate aldose-ketose-isomerase, EC 5.3.1.9
   D-glucose-6-phosphate <=> D-fructose-6-phosphate  (cytosol)
   Genes: OCPOBL_16605 or OCPOBL_20340

2. L-glutamine:D-fructose-6-phosphate isomerase (deaminating), EC 2.6.1.16, 5.3.1.19
   L-Glutamine + D-fructose-6-phosphate <=> L-Glutamate + D-Glucosamine phosphate  (cytosol)
   Genes: OCPOBL_27280

3. L-glutamine:D-fructose-6-phosphate isomerase (deaminating), EC 2.6.1.16, 5.3.1.19
   L-Glutamine + 6-O-phosphonato-beta-D-fructofuranose <=> L-Glutamate + D-Glucosamine phosphate  (cytosol)
   Genes: OCPOBL_27280

4. beta-D-Glucose 6-phosphate ketol-isomerase, EC 5.3.1.9
   beta-D-Glucose 6-phosphate <=> D-fructose-6-phosphate  (cytosol)
   Genes: OCPOBL_16605 or OCPOBL_20340

5. alpha-D-Glucose 6-phosphate ketol-isomerase, EC 5.3.1.9
   D-glucose-6-phosphate <=> beta-D-Glucose 6-phosphate  (cytosol)
   Genes: OCPOBL_16605 or OCPOBL_20340

6. alpha-D-Glucose 6-phosphate ketol-isomerase, EC 5.3.1.9
   6-O-phosphonato-alpha-D-glucopyranose <=> 6-O-phosphonato-beta-D-fructofuranose  (cytosol)
   Genes: OCPOBL_16605 or OCPOBL_20340

Genes: OCPOBL_27280, OCPOBL_16605, OCPOBL_20340

Subsystem: UDP-N-acetyl-D-galactosamine biosynthesis III